# Cardiolipin Biosynthesis CL(14:0/i-14:0/i-15:0/21:0) (PW204881)

Organism: Homo sapiens
Category: Metabolic

## Reactions among these elements
1. Dihydroxyacetone phosphate + NADH => Glycerol 3-phosphate + NAD; enzyme: Glycerol-3-phosphate dehydrogenase [NAD(+)], cytoplasmic (GPD1)
2. Tetradecanoyl-CoA  + Glycerol 3-phosphate => Coenzyme A + LysoPA(14:0/0:0); enzyme: Glycerol-3-phosphate acyltransferase (GPAM), glycerol-3-phosphate acyltransferase

## Proteins
Glycerol-3-phosphate dehydrogenase [NAD(+)], cytoplasmic (GPD1, P21695); 1-Acyl-sn-glycerol-3-phosphate acyltransferase epsilon (AGPAT5, Q9NUQ2); Phosphatidate cytidylyltransferase 2 (CDS2, O95674); CDP-diacylglycerol--glycerol-3-phosphate 3-phosphatidyltransferase, mitochondrial (PGS1, Q32NB8); Phosphatidylglycerophosphatase and protein-tyrosine phosphatase 1 (PTPMT1, Q8WUK0); Cardiolipin synthase (CRLS1, Q9UJA2); Glycerol-3-phosphate acyltransferase

## Genes in the diagram
GPAM

## Metabolites
Coenzyme A; Cytidine monophosphate; Cytidine triphosphate; Dihydroxyacetone phosphate; Glycerol 3-phosphate; Hydrogen Ion; Isotetradecanoyl-CoA; LysoPA(14:0/0:0); NAD; NADH; PG(16:0/16:0); Phosphate; Pyrophosphate; Tetradecanoyl-CoA ; Water

## Summary
Cardiolipin (CL) is an important component of the inner mitochondrial membrane where it constitutes about 20% of the total lipid composition. It is essential for the optimal function of numerous enzymes that are involved in mitochondrial energy metabolism (Wikipedia). Cardiolipin biosynthesis occurs mainly in the mitochondria, but there also exists an alternative synthesis route for CDP-diacylglycerol that takes place in the endoplasmic reticulum. This second route may supplement this pathway. All membrane-localized enzymes are coloured dark green in the image. First, dihydroxyacetone phosphate (or glycerone phosphate) from glycolysis is used by the cytosolic enzyme glycerol-3-phosphate dehydrogenase [NAD(+)] to synthesize sn-glycerol 3-phosphate. Second, the mitochondrial outer membrane enzyme glycerol-3-phosphate acyltransferase esterifies an acyl-group to the sn-1 position of sn-glycerol 3-phosphate to form 1-acyl-sn-glycerol 3-phosphate (lysophosphatidic acid or LPA). Third, the enzyme 1-acyl-sn-glycerol-3-phosphate acyltransferase converts LPA into phosphatidic acid (PA or 1,2-diacyl-sn-glycerol 3-phosphate) by esterifying an acyl-group to the sn-2 position of the glycerol backbone. PA is then transferred to the inner mitochondrial membrane to continue cardiolipin synthesis. Fourth, magnesium-dependent phosphatidate cytidylyltransferase catalyzes the conversion of PA into CDP-diacylglycerol. Fifth, CDP-diacylglycerol--glycerol-3-phosphate 3-phosphatidyltransferase synthesizes phosphatidylglycerophosphate (PGP). Sixth, phosphatidylglycerophosphatase and protein-tyrosine phosphatase dephosphorylates PGP to form phosphatidylglycerol (PG). Last, cardiolipin synthase catalyzes the synthesis of cardiolipin by transferring a phosphatidyl group from a second CDP-diacylglycerol to PG. It requires a divalent metal cation cofactor.

## References
PMID 16678169, PMID 21173190, PMID 22409430, PMID 16460752